Exchange and demand reactions in Klebsiella pneumoniae subsp. pneumoniae MGH 78578
Subsystem of model (mjenior/Klebsiella_2021), a genome-scale metabolic model of Klebsiella pneumoniae subsp. pneumoniae MGH 78578. It holds 28 reactions.

Boundary reactions, extracellular space, leaves the system: CO2; D-Alanine; H2O.

Boundary reactions, extracellular space, enters the system: L-Cysteine; Adenosine; L-Arginine; Phosphate; L-Proline; L-Histidine; D-Glucose; L-Glutamate; Glycine; L-Serine; L-Isoleucine; Thymidine C10H14N2O5; L-Tryptophan; L-Tyrosine; L-Leucine; L-Lysine; L-Methionine; O2; L-Phenylalanine.

Boundary reactions, extracellular space, both ways: Deoxycytidine; H+; D-Fructose; Uracil; Uridine; L-Valine.